Nicotinate and nicotinamide metabolism in an organism or community that the file does not name
Subsystem of GCM_P1_P5 (itsamit/GCM), a genome-scale metabolic model of an organism or community that the file does not name. It holds 29 reactions and 37 genes.
The model file names no subsystems; reactions are grouped by the subsystem or pathway that their identifiers have in BiGG, VMH, KEGG or MetaCyc, so a group may be only a fragment of its pathway.

1. ATP:NAD+ 2'-phosphotransferase (rxn00077_c0bsp), EC 2.7.1.23
   ATP + NAD <-> NADP + ADP + H+  (c0bsp)
   Genes: fig|6666666.1000596.peg.4653 or fig|6666666.1000596.peg.1835

2. 2,6-dihydroxypseudooxynicotinehydrolase (rxn07346_c0bsp), EC 3.7.1.-, 3.7.1.19
   2,6-Dihydroxypseudooxynicotine + H2O <-> 2,6-Dihydroxypyridine + 4-Methylaminobutyrate + H+  (c0bsp)
   Genes: fig|6666666.1000596.peg.2405

3. L aspartate oxygen oxidoreductase (rxn00338_c0bsp), EC 1.4.3.16
   O2 + L-Aspartate -> H2O2 + H+ + Iminoaspartate  (c0bsp)
   Genes: fig|6666666.1000596.peg.4059

4. glycerone phosphate iminosuccinate alkyltransferase cyclizing (rxn02988_c0bsp), EC 2.5.1.72
   Iminoaspartate + Glycerone-phosphate -> Quinolinate + 2 H2O + Phosphate  (c0bsp)
   Genes: fig|6666666.1000596.peg.4051

5. Nicotinate nucleotide pyrophosphate phosphoribosyltransferase carboxylating (rxn02402_c0bsp), EC 2.4.2.19
   H+ + PRPP + Quinolinate -> CO2 + PPi + Nicotinate  (c0bsp)
   Genes: fig|6666666.1000596.peg.4060 or fig|6666666.1000596.peg.2327

6. Nicotinate D-ribonucleotide phosphohydrolase (rxn02400_c0bsp), EC 3.1.3.5
   Nicotinate + H2O -> Nicotinate D-ribonucleoside + Phosphate  (c0bsp)
   Genes: fig|6666666.1000596.peg.2813 or fig|6666666.1000596.peg.263

7. Nicotinate D-ribonucleoside:orthophosphate ribosyltransferase (rxn01647_c0bsp), EC 2.4.2.1
   Phosphate + Nicotinate D-ribonucleoside <-> H+ + Niacin + Ribose  (c0bsp)
   Genes: fig|6666666.1000596.peg.1107 or fig|6666666.1000596.peg.1788 or fig|6666666.1000596.peg.1221

8. Nicotinate D ribonucleotide diphosphate phosphoribosyltransferase (rxn01265_c0bsp), EC 2.4.2.11
   PPi + Nicotinate <-> PRPP + Niacin  (c0bsp)
   Genes: fig|6666666.1000596.peg.1432 or fig|6666666.1000596.peg.1433 or fig|6666666.1000596.peg.1097

9. N-Ribosylnicotinamide:orthophosphate ribosyltransferase (rxn01646_c0bsp), EC 2.4.2.1
   Phosphate + N-Ribosylnicotinamide <-> H+ + Nicotinamide + Ribose  (c0bsp)
   Genes: fig|6666666.1000596.peg.1788 or fig|6666666.1000596.peg.1107 or fig|6666666.1000596.peg.1221 or fig|6666666.1000596.peg.1788 or fig|6666666.1000596.peg.1221

10. Nicotinamide amidohydrolase (rxn00938_c0bsp), EC 3.5.1.19, 3.5.1.4
   Nicotinamide + H2O -> Niacin + NH3  (c0bsp)
   Genes: fig|6666666.1000596.peg.1096

11. ATP:nicotinamide-nucleotide adenylyltransferase (rxn02155_c0bsp), EC 2.7.7.1, 2.7.7.18
   ATP + Nicotinate <-> Deamido-NAD + PPi  (c0bsp)
   Genes: fig|6666666.1000596.peg.2213 or fig|6666666.1000596.peg.1434 or fig|6666666.1000596.peg.1434 or fig|6666666.1000596.peg.2213

12. deamido NAD plus ammonia ligase AMP forming (rxn00138_c0bsp), EC 6.3.1.5, 6.3.5.1
   ATP + NH3 + Deamido-NAD -> NAD + PPi + AMP + 2 H+  (c0bsp)
   Genes: fig|6666666.1000596.peg.1006 or fig|6666666.1000596.peg.1437

13. ATP:NAD+ 2'-phosphotransferase (rxn00077_c0ml), EC 2.7.1.23
   ATP + NAD <-> NADP + ADP + H+  (c0ml)
   Genes: fig|6666666.1000594.peg.1857

14. L-aspartate:NAD+ oxidoreductase (deaminating) (rxn05119_c0ml), EC 1.4.1.21
   L-Aspartate + NAD -> 2 H+ + NADH + Iminoaspartate  (c0ml)
   Genes: unknown gene

15. glycerone phosphate iminosuccinate alkyltransferase cyclizing (rxn02988_c0ml), EC 2.5.1.72
   Glycerone-phosphate + Iminoaspartate -> Quinolinate + 2 H2O + Phosphate  (c0ml)
   Genes: fig|6666666.1000594.peg.1714

16. Nicotinate nucleotide pyrophosphate phosphoribosyltransferase carboxylating (rxn02402_c0ml), EC 2.4.2.19
   H+ + PRPP + Quinolinate -> CO2 + PPi + Nicotinate  (c0ml)
   Genes: fig|6666666.1000594.peg.1713

17. Nicotinate D-ribonucleotide phosphohydrolase (rxn02400_c0ml), EC 3.1.3.5
   Nicotinate + H2O -> Nicotinate D-ribonucleoside + Phosphate  (c0ml)
   Genes: fig|6666666.1000594.peg.511 or fig|6666666.1000594.peg.510

18. Nicotinate D-ribonucleoside:orthophosphate ribosyltransferase (rxn01647_c0ml), EC 2.4.2.1
   Phosphate + Nicotinate D-ribonucleoside <-> H+ + Niacin + Ribose  (c0ml)
   Genes: fig|6666666.1000594.peg.315

19. Nicotinate D ribonucleotide diphosphate phosphoribosyltransferase (rxn01265_c0ml), EC 2.4.2.11
   PPi + Nicotinate <-> PRPP + Niacin  (c0ml)
   Genes: fig|6666666.1000594.peg.2457 or fig|6666666.1000594.peg.2458 or fig|6666666.1000594.peg.38

20. N-Ribosylnicotinamide:orthophosphate ribosyltransferase (rxn01646_c0ml), EC 2.4.2.1
   Phosphate + N-Ribosylnicotinamide <-> H+ + Nicotinamide + Ribose  (c0ml)
   Genes: fig|6666666.1000594.peg.315

21. Nicotinamide amidohydrolase (rxn00938_c0ml), EC 3.5.1.19, 3.5.1.4
   Nicotinamide + H2O -> Niacin + NH3  (c0ml)
   Genes: fig|6666666.1000594.peg.2459 or fig|6666666.1000594.peg.2460 or fig|6666666.1000594.peg.39

22. ATP:nicotinamide-nucleotide adenylyltransferase (rxn02155_c0ml), EC 2.7.7.1, 2.7.7.18
   ATP + Nicotinate <-> Deamido-NAD + PPi  (c0ml)
   Genes: fig|6666666.1000594.peg.2281 or fig|6666666.1000594.peg.389 or fig|6666666.1000594.peg.2281

23. deamido NAD plus ammonia ligase AMP forming (rxn00138_c0ml), EC 6.3.1.5, 6.3.5.1
   ATP + NH3 + Deamido-NAD -> NAD + PPi + AMP + 2 H+  (c0ml)
   Genes: fig|6666666.1000594.peg.675

24. Nicotinamide ribonucleotide phosphohydrolase (rxn01670_c0bsp), EC 3.1.3.5
   Nicotinamide + H2O -> N-Ribosylnicotinamide + Phosphate  (c0bsp)
   Genes: fig|6666666.1000596.peg.263 or fig|6666666.1000596.peg.2813

25. ATP:N-ribosylnicotinamide 5'-phosphotransferase (rxn01671_c0bsp), EC 2.7.1.22
   ATP + N-Ribosylnicotinamide <-> ADP + H+ + Nicotinamide  (c0bsp)
   Genes: fig|6666666.1000596.peg.613

26. ATP:nicotinamide-nucleotide adenylyltransferase (rxn00105_c0bsp), EC 2.7.7.1, 2.7.7.18
   ATP + Nicotinamide <-> NAD + PPi  (c0bsp)
   Genes: fig|6666666.1000596.peg.2213 or fig|6666666.1000596.peg.1434

27. Nicotinamide ribonucleotide phosphohydrolase (rxn01670_c0ml), EC 3.1.3.5
   Nicotinamide + H2O -> N-Ribosylnicotinamide + Phosphate  (c0ml)
   Genes: fig|6666666.1000594.peg.511 or fig|6666666.1000594.peg.510

28. ATP:N-ribosylnicotinamide 5'-phosphotransferase (rxn01671_c0ml), EC 2.7.1.22
   ATP + N-Ribosylnicotinamide <-> ADP + H+ + Nicotinamide  (c0ml)
   Genes: fig|6666666.1000594.peg.165

29. ATP:nicotinamide-nucleotide adenylyltransferase (rxn00105_c0ml), EC 2.7.7.1, 2.7.7.18
   ATP + Nicotinamide <-> NAD + PPi  (c0ml)
   Genes: fig|6666666.1000594.peg.389 or fig|6666666.1000594.peg.2281